Arginine and proline metabolism in Pseudomonas aeruginosa PAO1
Subsystem of Pseudomonas_aeruginosa_PAO1_SEED_model (yw595/SEED), a genome-scale metabolic model of Pseudomonas aeruginosa PAO1. It holds 23 reactions and 22 genes.
The model file names no subsystems; reactions are grouped by the subsystem or pathway that their identifiers have in BiGG, VMH, KEGG or MetaCyc, so a group may be only a fragment of its pathway.

- H2O + L-Arginine -> NH3 + Citrulline in the cytosol. L-Arginine iminohydrolase (EC 3.5.3.6), encoded by arcA [PA5171].
- Ornithine + Carbamoylphosphate <-> Phosphate + 2 H+ + Citrulline in the cytosol. Carbamoyl-phosphate:L-ornithine carbamoyltransferase (EC 2.1.3.3), encoded by PA3537,PA5172.
- H2O + N-Acetylornithine <-> Acetate + Ornithine in the cytosol. N2-Acetyl-L-ornithine amidohydrolase (EC 3.5.1.16), encoded by argE [PA5206].
- H2O + L-Arginine <-> Ornithine + Urea in the cytosol. L-Arginine amidinohydrolase (EC 3.5.3.1), encoded by PA1421,PA0288,PA3175.
- Ornithine + H+ -> CO2 + Putrescine in the cytosol. L-Ornithine carboxy-lyase (EC 4.1.1.17), encoded by PA4519,PA1818.
- H2O + Agmatine <-> Urea + Putrescine in the cytosol. Agmatine amidinohydrolase (EC 3.5.3.11), encoded by PA0288,PA1421.
- H2O + 4-Guanidinobutanoate <-> Urea + GABA in the cytosol. 4-Guanidinobutanoate amidinohydrolase (EC 3.5.3.7), encoded by gbuA [PA1421].
- H2O + NAD + 4-Aminobutanal <-> NADH + 2 H+ + GABA in the cytosol. 4-aminobutanal:NAD+ 1-oxidoreductase (EC 1.2.1.3), encoded by PA0219,PA5312.
- 2-Oxoglutarate + Putrescine <-> L-Glutamate + 4-Aminobutanal in the cytosol. putrescine:2-oxoglutarate aminotransferase (EC 2.6.1.29), encoded by spuC [PA0299].
- Acetyl-CoA + L-Glutamate -> CoA + H+ + N-Acetyl-L-glutamate in the cytosol. Acetyl-CoA:L-glutamate N-acetyltransferase (EC 2.3.1.1), encoded by argA [PA5204].
- ATP + H+ + N-Acetyl-L-glutamate <-> ADP + n-acetylglutamyl-phosphate in the cytosol. ATP:N-acetyl-L-glutamate 5-phosphotransferase (EC 2.7.2.8), encoded by argB [PA5323].
- NADPH + n-acetylglutamyl-phosphate -> NADP + Phosphate + 2-Acetamido-5-oxopentanoate in the cytosol. N-Acetyl-L-glutamate-5-semialdehyde:NADP+ 5-oxidoreductase (EC 1.2.1.38), encoded by argC [PA0662].
- 2-Oxoglutarate + N-Acetylornithine <-> L-Glutamate + 2-Acetamido-5-oxopentanoate in the cytosol. N2-Acetyl-L-ornithine:2-oxoglutarate aminotransferase (EC 2.6.1.11), encoded by aruC [PA0895].
- ATP + L-Glutamate + H+ <-> ADP + L-Glutamyl 5-phosphate in the cytosol. ATP:L-glutamate 5-phosphotransferase (EC 2.7.2.11), encoded by proB [PA4565].
- NADPH + L-Glutamyl 5-phosphate -> NADP + Phosphate + L-Glutamate5-semialdehyde in the cytosol. L-Glutamate-5-semialdehyde:NADP+ 5-oxidoreductase (phosphorylationg) (EC 1.2.1.41), encoded by proA [PA4007].
- H2O + NAD + L-Glutamate5-semialdehyde <-> NADH + L-Glutamate + 2 H+ in the cytosol. L-Glutamate 5-semialdehyde:NAD+ oxidoreductase (EC 1.5.1.12), encoded by putA [PA0782].
- 2-Oxoglutarate + Ornithine <-> L-Glutamate + L-Glutamate5-semialdehyde in the cytosol. L-Ornithine:2-oxo-acid aminotransferase (EC 2.6.1.13), encoded by aruC [PA0895].
- L-Glutamate + N-Acetylornithine <-> Ornithine + N-Acetyl-L-glutamate in the cytosol. N2-Acetyl-L-ornithine:L-glutamate N-acetyltransferase (EC 2.3.1.35), encoded by argJ [PA4402].
- H2O + N-Succinyl-L-glutamate <-> L-Glutamate + Succinate in the cytosol. N-succinyl-L-glutamate amidohydrolase (EC 3.5.1.96), encoded by aruE [PA0901].
- L-Arginine + H+ -> CO2 + Agmatine in the cytosol. L-Arginine carboxy-lyase (EC 4.1.1.19), encoded by PA4519,PA1818,PA4839.
- H2O + Agmatine -> NH3 + N-Carbamoylputrescine in the cytosol. Agmatine iminohydrolase (EC 3.5.3.12), encoded by aguA [PA0292].
- H2O + 2 H+ + N-Carbamoylputrescine -> CO2 + NH3 + Putrescine in the cytosol. N-Carbamoylputrescine amidohydrolase (EC 3.5.1.53), encoded by aguB [PA0293].
- NADP + L-Proline <-> NADPH + H+ + 1-Pyrroline-5-carboxylate in the cytosol. L-Proline:NADP+ 5-oxidoreductase (EC 1.5.1.2), encoded by proC [PA0393].

Genes: arcA, argC, argA, PA0219,PA5312, aguA, argE, argB, aguB, PA1421,PA0288,PA3175, PA4519,PA1818,PA4839, PA0288,PA1421, aruC, proA, proB, putA, gbuA, PA3537,PA5172, PA4519,PA1818, argJ, proC, spuC, aruE